1407462.3 (emmamglass/Bacterial_Pathogens_GENRE_Database): Ether lipid metabolism
Organism: Helicobacter pylori BM012A
3 reactions and 2 genes.
The model file names no subsystems; reactions are grouped by the subsystem or pathway that their identifiers have in BiGG, VMH, KEGG or MetaCyc, so a group may be only a fragment of its pathway.
Identifiers like hmr:Hipma_0927 are KEGG genes, often of other species, which seem to stand in for this genome's matching genes.

1. R07385 (rxn33140_c), EC 3.1.4.4
   H2O + Plasmenylethanolamine <-> Aminoethanol + 2-Acyl-1-(1-alkenyl)-sn-glycero-3-phosphate + H+  (cytosol)
   Genes: hmr:Hipma_0927

2. Plasmanylcholine 2-acylhydrolase (rxn07264_c), EC 3.1.1.4
   1-Radyl-2-acyl-sn-glycero-3-phosphocholine + H2O <-> 1-Alkyl-sn-glycero-3-phosphocholine + Carboxylic acid + H+  (cytosol)
   Genes: heb:U063_0807

3. Plasmenylethanolamine 2-acylhydrolase (rxn07256_c), EC 3.1.1.4
   H2O + Plasmenylethanolamine <-> 1-Alkenylglycerophosphoethanolamine + Carboxylic acid + H+  (cytosol)
   Genes: heb:U063_0807

Genes: hmr:Hipma_0927, heb:U063_0807